One subsystem of 1496.5981.PATRIC.KEGGprot.bhi (csbl/cdifficile_diet_interactions), a genome-scale metabolic model of an organism or community that the file does not name: 61 reactions and 57 genes.
The model file names no subsystems; reactions are grouped by the subsystem or pathway that their identifiers have in BiGG, VMH, KEGG or MetaCyc, so a group may be only a fragment of its pathway.
Gene identifiers with a prefix, such as cdc:CD196_3382, appear to be sequence matches in KEGG and can belong to other species.

- L-Glutamine + H2CO3 + H2O + 2 ATP → 2 ADP + Phosphate + Carbamoylphosphate + L-Glutamate + 2 H+ in the cytosol. CARBPSYN-RXN (EC 6.3.5.5), encoded by cdc:CD196_3382 or ctc:CTC_01706 or haxi:HAALTHF_04080n or cdf:CD630_35910 or cdf:CD630_35880 or cdf:CD630_35890.
- dCMP + H2O + H+ ⇌ dUMP + NH3 in the cytosol. Dcmp Aminohydrolase (EC 3.5.4.12), encoded by cdf:CD630_18990 or cdf:CD630_34770.
- H2O + dUMP → Deoxyuridine + Phosphate in the cytosol. 5'-Nucleotidase (Dump) (EC 3.1.3.5), encoded by pdh:B9T62_01610 or cdf:CD630_25370 or caqu:CAQU_08040 or cck:Ccar_23420.
- Phosphate + Deoxyuridine ⇌ Uracil + deoxyribose-1-phosphate in the cytosol. deoxyuridine:orthophosphate 2-deoxy-D-ribosyltransferase (EC 2.4.2.1, 2.4.2.23, 2.4.2.3), encoded by ols:Olsu_1422 or pdc:CDIF630_01374 or cdc:CD196_1084.
- Uracil + PRPP → PPi + H+ + UMP in the cytosol. UMP diphosphorylase (EC 2.4.2.9), encoded by cdf:CD630_34790 or cdf:CD630_25950.
- H2O + UMP → Uridine + Phosphate in the cytosol. Rxnqt-4150 (EC 3.1.3.5), encoded by pdh:B9T62_01610 or cdf:CD630_25370 or caqu:CAQU_08040 or cck:Ccar_23420.
- ITP + Uridine ⇌ H+ + IDP + UMP in the cytosol. ITP:uridine 5'-phosphotransferase (EC 2.7.1.48), encoded by cdc:CD196_0498 or ial:IALB_0134.
- ITP + Cytidine ⇌ CMP + H+ + IDP in the cytosol. ITP:cytidine 5'-phosphotransferase (EC 2.7.1.48), encoded by cdc:CD196_0498 or ial:IALB_0134.
- dUTP + Uridine ⇌ dUDP + H+ + UMP in the cytosol. dUTP:uridine 5'-phosphotransferase (EC 2.7.1.48), encoded by cdc:CD196_0498 or ial:IALB_0134.
- dGTP + Uridine ⇌ dGDP + H+ + UMP in the cytosol. dGTP:uridine 5'-phosphotransferase (EC 2.7.1.48), encoded by cdc:CD196_0498 or ial:IALB_0134.
- GTP + Uridine ⇌ GDP + H+ + UMP in the cytosol. GTP:uridine 5'-phosphotransferase (EC 2.7.1.48), encoded by cdc:CD196_0498 or ial:IALB_0134.
- UTP + Uridine ⇌ UDP + H+ + UMP in the cytosol. UTP:uridine 5'-phosphotransferase (EC 2.7.1.48), encoded by cdc:CD196_0498 or ial:IALB_0134.
- Uridine + dCTP ⇌ H+ + UMP + dCDP in the cytosol. dCTP:uridine 5'-phosphotransferase (EC 2.7.1.48), encoded by cdc:CD196_0498 or ial:IALB_0134.
- Uridine + TTP ⇌ H+ + UMP + dTDP in the cytosol. dTTP:uridine 5'-phosphotransferase (EC 2.7.1.48), encoded by cdc:CD196_0498 or ial:IALB_0134.
- ATP + Uridine ⇌ ADP + H+ + UMP in the cytosol. ATP:uridine 5'-phosphotransferase (EC 2.7.1.48), encoded by cdc:CD196_0498 or ial:IALB_0134.
- dATP + Uridine ⇌ H+ + UMP + dADP in the cytosol. dATP:uridine 5'-phosphotransferase (EC 2.7.1.48), encoded by cdc:CD196_0498 or ial:IALB_0134.
- ATP + H+ + UMP ⇌ ADP + UDP in the cytosol. Ump Kinase (EC 2.7.4.14, 2.7.4.22, 2.7.4.4), encoded by cdf:CD630_21380 or cdc:CD196_1736.
- dATP + Cytidine ⇌ dADP + CMP + H+ in the cytosol. dATP:cytidine 5'-phosphotransferase (EC 2.7.1.48), encoded by cdc:CD196_0498 or ial:IALB_0134.
- TTP + Cytidine ⇌ CMP + H+ + dTDP in the cytosol. dTTP:cytidine 5'-phosphotransferase (EC 2.7.1.48), encoded by cdc:CD196_0498 or ial:IALB_0134.
- ATP + H+ + dTMP ⇌ ADP + dTDP in the cytosol. Thymidylate Kinase (EC 2.7.4.12, 2.7.4.13, 2.7.4.9), encoded by cdf:CD630_35500.
- dCTP + Cytidine ⇌ dCDP + CMP + H+ in the cytosol. dCTP:cytidine 5'-phosphotransferase (EC 2.7.1.48), encoded by cdc:CD196_0498 or ial:IALB_0134.
- ATP + H+ + dCMP ⇌ ADP + dCDP in the cytosol. Cytidylate Kinase (EC 2.7.4.14, 2.7.4.25), encoded by cdc:CD196_1736.
- dGTP + Cytidine ⇌ CMP + H+ + dGDP in the cytosol. dGTP:cytidine 5'-phosphotransferase (EC 2.7.1.48), encoded by cdc:CD196_0498 or ial:IALB_0134.
- dUTP + Cytidine ⇌ CMP + H+ + dUDP in the cytosol. dUTP:cytidine 5'-phosphotransferase (EC 2.7.1.48), encoded by cdc:CD196_0498 or ial:IALB_0134.
- Phosphate + Uridine ⇌ Uracil + Ribose 1-phosphate in the cytosol. Uridine:Phosphate Alpha-D-Ribosyltransferase (EC 2.4.2.2, 2.4.2.3), encoded by pdc:CDIF630_01374 or cdf:CD630_16600.
- NAD + Hydrouracil ⇌ NADH + H+ + Uracil in the cytosol. 5,6-Dihydrouracil:NAD+ oxidoreductase (EC 1.3.1.1), no gene assigned.
- Cytosine + Ribose 1-phosphate → Phosphate + Cytidine in the cytosol. Cytidine:orthophosphate alpha-D-ribosyltransferase (EC 2.4.2.2), encoded by pdc:CDIF630_01374 or cdf:CD630_16600.
- UTP + Cytidine ⇌ UDP + CMP + H+ in the cytosol. UTP:cytidine 5'-phosphotransferase (EC 2.7.1.48), encoded by cdc:CD196_0498 or ial:IALB_0134.
- ATP + Cytidine ⇌ ADP + CMP + H+ in the cytosol. ATP:cytidine 5'-phosphotransferase (EC 2.7.1.-, 2.7.1.213, 2.7.1.48), encoded by cdc:CD196_0498 or ial:IALB_0134.
- GTP + Cytidine ⇌ GDP + CMP + H+ in the cytosol. GTP:cytidine 5'-phosphotransferase (EC 2.7.1.-, 2.7.1.48), encoded by cdc:CD196_0498 or ial:IALB_0134.
- H2O + H+ + Cytidine ⇌ NH3 + Uridine in the cytosol. Cytidine Deaminase (EC 3.5.4.5), encoded by cdf:CD630_24380.
- Phosphate + Thymidine ⇌ Thymine + deoxyribose-1-phosphate in the cytosol. Thymidine:Phosphate Deoxy-Alpha-D-Ribosyltransferase (EC 2.4.2.2, 2.4.2.4), encoded by pdc:CDIF630_01374 or cdf:CD630_16600.
- 5-Methylcytosine + H2O + H+ ⇌ Thymine + NH3 in the cytosol. 5-Methylcytosine aminohydrolase (EC 3.5.4.1), encoded by loki:Lokiarch_40350 or mhu:Mhun_2973.
- H2O + H+ + Deoxycytidine ⇌ NH3 + Deoxyuridine in the cytosol. Deoxycytidine aminohydrolase (EC 3.5.4.14, 3.5.4.5), encoded by cdf:CD630_24380.
- 5-10-Methylenetetrahydrofolate + dUMP + FADH2 ⇌ FAD + Tetrahydrofolate + dTMP in the cytosol. 5,10-Methylenetetrahydrofolate,Nadph:Dump C-Methyltransferase (EC 2.1.1.148), encoded by cdf:CD630_00540.
- dTMP + H2O → Thymidine + Phosphate in the cytosol. 5'-nucleotidase (dTMP) (EC 3.1.3.35, 3.1.3.5), encoded by pdh:B9T62_01610 or cdf:CD630_25370 or caqu:CAQU_08040 or cck:Ccar_23420.
- Orotidylic acid + PPi + H+ ⇌ Orotate + PRPP in the cytosol. OPRT (EC 2.4.2.10), encoded by cdf:CD630_01870.
- NAD + S-Dihydroorotate ⇌ NADH + H+ + Orotate in the cytosol. (S)-Dihydroorotate:Nad+ Oxidoreductase (EC 1.3.1.14, 1.3.3.2), encoded by cdf:CD630_01860 or roc:HF520_15120 or tsu:Tresu_2513 or abi:Aboo_0832.
- UppppU + H2O → UTP + H+ + UMP in the cytosol. P1,P4-Bis(5'-Uridyl)-Tetraphosphate Uridylohydrolase (EC 3.6.1.17), encoded by tth:TT_C1859.
- H2O + ATP + L-Glutamine + UTP → ADP + Phosphate + L-Glutamate + CTP + 2 H+ in the cytosol. CTP synthase (EC 6.3.4.2), encoded by hhm:BN341_18130.
- ATP + NH3 + UTP → ADP + Phosphate + CTP + 2 H+ in the cytosol. Utp:Ammonia Ligase (Adp-Forming) (EC 6.3.4.2), encoded by hhm:BN341_18130.
- NADPH + H+ + trdox ⇌ NADP + trdrd in the cytosol. Thioredoxin Reductase (Nadph) (EC 1.6.4.5, 1.8.1.9), encoded by chy:CHY_0560 or mcht:MCHIJ_41150 or cdf:CD630_23560 or psor:RSJ16_02515 or cdf:CD630_21170 or pdc:CDIF630_01876 or mkr:MKOR_10210.
- H2O + dCMP → Deoxycytidine + Phosphate in the cytosol. 5'-Nucleotidase (Dcmp) (EC 3.1.3.-, 3.1.3.5), encoded by pdh:B9T62_01610 or cdf:CD630_25370 or caqu:CAQU_08040 or cck:Ccar_23420.
- CMP + H2O → Cytidine + Phosphate in the cytosol. Cytidine-5'-Monophosphate Phosphohydrolase (EC 3.1.3.5, 3.1.3.91), encoded by pdh:B9T62_01610 or cdf:CD630_25370 or caqu:CAQU_08040 or cck:Ccar_23420.
- 2',3'-Cyclic UMP + H2O ⇌ 3'-UMP + H+ in the cytosol. 2',3'-Cyclic UMP 3'-nucleotidohydrolase (EC 3.1.4.16), encoded by psor:RSJ16_04585 or psor:RSJ16_04590 or cck:Ccar_23420.
- H2O + 3'-UMP → Phosphate + Uridine in the cytosol. 3'-nucleotidase (3'-UMP) (EC 3.1.3.6), encoded by psor:RSJ16_04585 or psor:RSJ16_04590 or cck:Ccar_23420.
- 2',3'-Cyclic CMP + H2O ⇌ 3'-CMP + H+ in the cytosol. 2',3'-Cyclic CMP 3'-nucleotidohydrolase (EC 3.1.4.16), encoded by psor:RSJ16_04585 or psor:RSJ16_04590 or cck:Ccar_23420.
- H2O + 3'-CMP → Phosphate + Cytidine in the cytosol. 3'-nucleotidase (3'-cMP) (EC 3.1.3.6), encoded by psor:RSJ16_04585 or psor:RSJ16_04590 or cck:Ccar_23420.
- H2O + dUTP → PPi + 2 H+ + dUMP in the cytosol. Dutp Pyrophosphatase (EC 3.6.1.19, 3.6.1.23), encoded by cst:CLOST_0588 or ntr:B0W44_04475 or cdf:CD630_24030 or fat:DVK85_12320.
- H+ + Orotidylic acid → CO2 + UMP in the cytosol. ODCase (EC 4.1.1.23), encoded by cdf:CD630_35920.
- N-Carbamoyl-L-aspartate + H+ ⇌ S-Dihydroorotate + H2O in the cytosol. Dihydroorotase (EC 3.5.2.3), encoded by str:Sterm_0675 or cdf:CD630_36430 or cdc:CD196_1398.
- O2 + S-Dihydroorotate → H2O2 + Orotate in the cytosol. Dihydroorotate Dehydrogenase (Ambiguous) (EC 1.3.3.1, 1.3.98.1), encoded by cdc:CD196_1941.
- H2O + H+ + Cytosine → NH3 + Uracil in the cytosol. Cytosine aminohydrolase (EC 3.5.4.1), encoded by loki:Lokiarch_40350 or mhu:Mhun_2973.
- Hydracrylic acid + NADP ⇌ NADPH + H+ + 3-Oxopropanoate in the cytosol. 3-Hydroxypropionate:Nadp+ Oxidoreductase (EC 1.1.1.-, 1.1.1.298), encoded by ccun:CCUN_0826.
- Hydrouracil + H2O ⇌ 3-Ureidopropanoate + H+ in the cytosol. Dihydropyrimidinase (EC 3.5.2.2), encoded by cdf:CD630_20830 or cdf:CD630_31780.
- H2O + 2 H+ + 3-Ureidopropanoate → CO2 + NH3 + beta-Alanine in the cytosol. Beta-ureidopropionase (EC 3.5.1.6), encoded by rge:RGE_10000.
- Dihydrothymine + H2O ⇌ 3-Ureidoisobutyrate + H+ in the cytosol. 5,6-Dihydrothymine amidohydrolase (EC 3.5.2.2), encoded by cdf:CD630_20830 or cdf:CD630_31780.
- H2O + 2 H+ + 3-Ureidoisobutyrate → L-3-Amino-isobutyrate + CO2 + NH3 in the cytosol. 3-Ureidoisobutyrate amidohydrolase (EC 3.5.1.6), encoded by rge:RGE_10000.
- (2Z)-3-(carbamoylamino)prop-2-eneperoxoic acid + H2O ⇌ (2Z)-3-aminoprop-2-eneperoxoic acid + H+ + Carbamate in the cytosol. (Z)-3-ureidoacrylate-peracid amidohydrolase (EC 3.5.1.-, 3.5.1.110), encoded by nfn:NFRAN_0219.
- (2Z)-3-(carbamoylamino)prop-2-enoate + H2O → (2Z)-3-aminoprop-2-enoate + H+ + Carbamate in the cytosol. Ureidoacrylate Amidohydrolase (EC 3.5.1.110), encoded by nfn:NFRAN_0219.
- ATP + CMP + H+ ⇌ ADP + CDP in the cytosol. Cytidylate Kinase (EC 2.7.4.14, 2.7.4.25), encoded by cdc:CD196_1736.

Genes: cdc:CD196_3382, ctc:CTC_01706, haxi:HAALTHF_04080n, cdf:CD630_35910, cdf:CD630_35880, cdf:CD630_35890, cdf:CD630_18990, cdf:CD630_34770, cdf:CD630_34790, cdf:CD630_25950, cdf:CD630_01870, tth:TT_C1859, chy:CHY_0560, mcht:MCHIJ_41150, cdf:CD630_23560, psor:RSJ16_02515, cdf:CD630_21170, pdc:CDIF630_01876, mkr:MKOR_10210, pdh:B9T62_01610, cdf:CD630_25370, caqu:CAQU_08040, cck:Ccar_23420, cdc:CD196_0498, ial:IALB_0134, psor:RSJ16_04585, psor:RSJ16_04590, cst:CLOST_0588, ntr:B0W44_04475, cdf:CD630_24030, fat:DVK85_12320, cdf:CD630_35920, ols:Olsu_1422, pdc:CDIF630_01374, cdc:CD196_1084, str:Sterm_0675, cdf:CD630_36430, cdc:CD196_1398, hhm:BN341_18130, cdf:CD630_01860, roc:HF520_15120, tsu:Tresu_2513, abi:Aboo_0832, cdc:CD196_1941, cdf:CD630_00540, cdf:CD630_16600, loki:Lokiarch_40350, mhu:Mhun_2973, ccun:CCUN_0826, cdf:CD630_20830, cdf:CD630_31780, cdf:CD630_21380, cdc:CD196_1736, cdf:CD630_24380, rge:RGE_10000, cdf:CD630_35500, nfn:NFRAN_0219

Subsystem: Pyrimidine metabolism